Purine and Pyrimidine Biosynthesis in Escherichia coli
Subsystem of all_models_refined (auz107/DS_Lab), a genome-scale metabolic model of Escherichia coli. It holds 24 reactions and 22 genes.

reaction | equation | compartment | EC | gene rule | PMID
AIRC3: phosphoribosylaminoimidazole carboxylase (mutase rxn) | 5-amino-1-(5-phospho-D-ribosyl)imidazole-4-carboxylate <-> 5-phosphoribosyl-5-carboxyaminoimidazole | cytosol | 5.4.99.18 | purE | -
ASPCT: aspartate carbamoyltransferase | L-Aspartate + Carbamoyl phosphate -> N-Carbamoyl-L-aspartate + H+ + Phosphate | cytosol | 2.1.3.2 | pyrI and pyrB | -
DHORTS: dihydroorotase | (S)-Dihydroorotate + H2O <-> N-Carbamoyl-L-aspartate + H+ | cytosol | 3.5.2.3 | pyrC | -
CTPS2: CTP synthase (glutamine) | ATP + L-Glutamine + H2O + UTP -> ADP + CTP + L-Glutamate + 2 H+ + Phosphate | cytosol | 6.3.4.2 | pyrG | -
DHORD2: dihydoorotic acid dehydrogenase (quinone8) | (S)-Dihydroorotate + Ubiquinone-8 -> Orotate + Ubiquinol-8 | cytosol | - | pyrD | -
ORPT: orotate phosphoribosyltransferase | Orotidine 5'-phosphate + Diphosphate <-> Orotate + 5-Phospho-alpha-D-ribose 1-diphosphate | cytosol | 2.4.2.10 | pyrE | -
GLUPRT: glutamine phosphoribosyldiphosphate amidotransferase | L-Glutamine + H2O + 5-Phospho-alpha-D-ribose 1-diphosphate -> L-Glutamate + Diphosphate + 5-Phospho-beta-D-ribosylamine | cytosol | 2.4.2.14 | purF | -
PRAGSr: phosphoribosylglycinamide synthase | ATP + Glycine + 5-Phospho-beta-D-ribosylamine <-> ADP + N1-(5-Phospho-D-ribosyl)glycinamide + H+ + Phosphate | cytosol | 6.3.4.13 | purD | -
GARFT: phosphoribosylglycinamide formyltransferase | 10-Formyltetrahydrofolate + N1-(5-Phospho-D-ribosyl)glycinamide <-> N2-Formyl-N1-(5-phospho-D-ribosyl)glycinamide + H+ + 5,6,7,8-Tetrahydrofolate | cytosol | 2.1.2.2 | purN | -
PRFGS: phosphoribosylformylglycinamidine synthase | ATP + N2-Formyl-N1-(5-phospho-D-ribosyl)glycinamide + L-Glutamine + H2O -> ADP + 2-(Formamido)-N1-(5-phospho-D-ribosyl)acetamidine + L-Glutamate + H+ + Phosphate | cytosol | 6.3.5.3 | purL | -
PRAIS: phosphoribosylaminoimidazole synthase | ATP + 2-(Formamido)-N1-(5-phospho-D-ribosyl)acetamidine -> ADP + 5-amino-1-(5-phospho-D-ribosyl)imidazole + 2 H+ + Phosphate | cytosol | 6.3.3.1 | purM | -
AIRC2: phosphoribosylaminoimidazole carboxylase | 5-amino-1-(5-phospho-D-ribosyl)imidazole + ATP + Bicarbonate -> 5-phosphoribosyl-5-carboxyaminoimidazole + ADP + H+ + Phosphate | cytosol | 6.3.4.18 | purK | -
AICART: phosphoribosylaminoimidazolecarboxamide formyltransferase | 10-Formyltetrahydrofolate + 5-Amino-1-(5-Phospho-D-ribosyl)imidazole-4-carboxamide <-> 5-Formamido-1-(5-phospho-D-ribosyl)imidazole-4-carboxamide + 5,6,7,8-Tetrahydrofolate | cytosol | 2.1.2.3 | purH | -
IMPC: IMP cyclohydrolase | H2O + IMP <-> 5-Formamido-1-(5-phospho-D-ribosyl)imidazole-4-carboxamide | cytosol | 2.1.2.3, 3.5.4.10 | purH | -
GART: GAR transformylase-T | ATP + Formate + N1-(5-Phospho-D-ribosyl)glycinamide -> ADP + N2-Formyl-N1-(5-phospho-D-ribosyl)glycinamide + H+ + Phosphate | cytosol | 2.1.2, 2.1.2.- | purT | -
DHORD5: dihydroorotic acid (menaquinone-8) | (S)-Dihydroorotate + Menaquinone 8 -> Menaquinol 8 + Orotate | cytosol | - | pyrD | -
OMPDC: orotidine-5'-phosphate decarboxylase | H+ + Orotidine 5'-phosphate -> CO2 + UMP | cytosol | 4.1.1.23 | pyrF | -
PRASCSi: phosphoribosylaminoimidazolesuccinocarboxamide synthase | 5-amino-1-(5-phospho-D-ribosyl)imidazole-4-carboxylate + L-Aspartate + ATP -> (S)-2-[5-Amino-1-(5-phospho-D-ribosyl)imidazole-4-carboxamido]succinate + ADP + H+ + Phosphate | cytosol | 6.3.2.6 | purC | -
ADSL2r: adenylosuccinate lyase | (S)-2-[5-Amino-1-(5-phospho-D-ribosyl)imidazole-4-carboxamido]succinate <-> 5-Amino-1-(5-Phospho-D-ribosyl)imidazole-4-carboxamide + Fumarate | cytosol | 4.3.2.2 | purB | -
ADSL1r: adenylsuccinate lyase | N6-(1,2-Dicarboxyethyl)-AMP <-> AMP + Fumarate | cytosol | 4.3.2.2 | purB | -
ADSS: adenylosuccinate synthase | L-Aspartate + GTP + IMP -> N6-(1,2-Dicarboxyethyl)-AMP + GDP + 2 H+ + Phosphate | cytosol | 6.3.4.4 | purA | -
GMPR: GMP reductase | GMP + 2 H+ + NADPH -> IMP + NADP+ + Ammonium | cytosol | 1.7.1.7 | guaC | -
IMPD: IMP dehydrogenase | H2O + IMP + NAD+ -> H+ + NADH + Xanthosine 5'-phosphate | cytosol | 1.1.1.205 | guaB | -
GMPS2: GMP synthase | ATP + L-Glutamine + H2O + Xanthosine 5'-phosphate -> AMP + L-Glutamate + GMP + 2 H+ + Diphosphate | cytosol | 6.3.5.2 | guaA | -

Genes: purB, purA, purH, purK, purE, pyrI, pyrB, pyrG, pyrD, pyrC, purN, purT, purF, guaC, guaA, guaB, pyrF, pyrE, purD, purM, purC, purL